2-Oxocarboxylic acid metabolism - Chlamydia pneumoniae J138
KEGG pathway cpj01210
Organism: Chlamydia pneumoniae J138 (Prokaryotes > Bacteria > Chlamydiota > Chlamydia)
The steps and any description are KEGG's general ones. This genome's genes are matched to them by orthology.
Class: Pathway map

Reactions
  L-Aspartate => 4-Phospho-L-aspartate. ATP + L-Aspartate <=> ADP + 4-Phospho-L-aspartate (R00480, EC 2.7.2.4). Catalysed by aspartate kinase: lysC.
  4-Phospho-L-aspartate => L-Aspartate 4-semialdehyde. L-Aspartate 4-semialdehyde + Orthophosphate + NADP+ <=> 4-Phospho-L-aspartate + NADPH + H+ (R02291, EC 1.2.1.11). Catalysed by aspartate-semialdehyde dehydrogenase: asd.
  Links 2-Oxoglutarate + L-Phenylalanine and L-Glutamate + Phenylpyruvate. L-Phenylalanine + 2-Oxoglutarate <=> Phenylpyruvate + L-Glutamate (R00694, EC 2.6.1.1). Catalysed by aspartate aminotransferase: tyrB.
  Links 2-Oxoglutarate + L-Tyrosine and L-Glutamate + 3-(4-Hydroxyphenyl)pyruvate. L-Tyrosine + 2-Oxoglutarate <=> 3-(4-Hydroxyphenyl)pyruvate + L-Glutamate (R00734, EC 2.6.1.1). Catalysed by aspartate aminotransferase: tyrB.
  2-Oxoglutarate => Succinyl-CoA. 2-Oxoglutarate + CoA + NAD+ <=> Succinyl-CoA + CO2 + NADH + H+ (R08549, EC 1.2.1.105). Catalysed by 2-oxoglutarate dehydrogenase E1 component: sucA; dihydrolipoyl dehydrogenase: lpdA; 2-oxoglutarate dehydrogenase E2 component (dihydrolipoamide succinyltransferase): sucB_1, sucB_2.
  2-Oxoadipate => Glutaryl-CoA. 2-Oxoadipate + CoA + NAD+ <=> Glutaryl-CoA + CO2 + NADH + H+ (R01933, EC 1.2.1.-). Catalysed by dihydrolipoyl dehydrogenase: lpdA; 2-oxoglutarate dehydrogenase E2 component (dihydrolipoamide succinyltransferase): sucB_1, sucB_2.
  Pyruvate => Acetyl-CoA. Pyruvate + CoA + NAD+ <=> Acetyl-CoA + CO2 + NADH + H+ (R00209, EC 1.2.1.104). Catalysed by pyruvate dehydrogenase E1 component subunit alpha: pdhA; pyruvate dehydrogenase E1 component subunit beta: pdhB; dihydrolipoyl dehydrogenase: lpdA; pyruvate dehydrogenase E2 component (dihydrolipoyllysine-residue acetyltransferase): pdhC.
  3-Methyl-2-oxobutanoic acid => 2-Methylpropanoyl-CoA. 3-Methyl-2-oxobutanoic acid + CoA + NAD+ <=> 2-Methylpropanoyl-CoA + CO2 + NADH + H+ (R01210, EC 1.2.1.25). Catalysed by dihydrolipoyl dehydrogenase: lpdA; 2-oxoisovalerate dehydrogenase E1 component: pdhA_pdhB.
  (S)-3-Methyl-2-oxopentanoic acid => (S)-2-Methylbutanoyl-CoA. (S)-3-Methyl-2-oxopentanoic acid + CoA + NAD+ <=> (S)-2-Methylbutanoyl-CoA + CO2 + NADH + H+ (R03171, EC 1.2.1.25). Catalysed by dihydrolipoyl dehydrogenase: lpdA; 2-oxoisovalerate dehydrogenase E1 component: pdhA_pdhB.
  Oxaloacetate <=> L-Aspartate. L-Aspartate + 2-Oxoglutarate <=> Oxaloacetate + L-Glutamate (R00355, EC 2.6.1.1). Catalysed by aspartate aminotransferase: tyrB.
  4-Methyl-2-oxopentanoate => 3-Methylbutanoyl-CoA. 4-Methyl-2-oxopentanoate + CoA + NAD+ <=> 3-Methylbutanoyl-CoA + CO2 + NADH + H+ (R01651, EC 1.2.1.25). Catalysed by dihydrolipoyl dehydrogenase: lpdA; 2-oxoisovalerate dehydrogenase E1 component: pdhA_pdhB.

Modules complete in this genome
  Citrate cycle, second carbon oxidation, 2-oxoglutarate => oxaloacetate (M00011)
  Pyruvate oxidation, pyruvate => acetyl-CoA (M00307)
